One subsystem of MDAMB_231 (SysBioChalmers/EnzymeConstrained_humanModels), a genome-scale metabolic model of Homo sapiens: 28 reactions and 15 genes.

reaction | equation | compartment | EC | gene rule | PMID
(N-Acetylneuraminyl)-Galactosylglucosylceramide N-Acetylgalactosaminyltransferase | GD3 + UDP-N-acetyl-D-galactosamine => GD2 + H+ + UDP | cytosol | 2.4.1.92 | B4GALNT1 | -
Ganglioside Galactosyltransferase | GD2 + UDP-galactose => GD1b + H+ + UDP | cytosol | 2.4.1.62 | B3GALT4 | -
Beta-Galactoside Alpha-2, 3-Sialyltransferase | CMP-N-acetylneuraminate + GD1b => CMP + GT1b + H+ | cytosol | 2.4.99.4 | ST3GAL1 or ST3GAL4 or ST3GAL2 | -
HMR_0845 | GT1b + H2O => GD1b + N-acetylneuraminate | cytosol | 3.2.1.18 | NEU3 or NEU1 | -
HMR 0846 | CMP-N-acetylneuraminate + GT1b => CMP + GQ1b + H+ | cytosol | 2.4.99.- | ST8SIA5 | -
Exo-Alpha-Sialidase | GQ1b + H2O => GT1b + N-acetylneuraminate | cytosol | 3.2.1.18 | NEU3 or NEU1 | -
HMR 0848 | CMP-N-acetylneuraminate + GT1b => CMP + GQ1balpha + H+ | cytosol | 2.4.99.- | ST6GALNAC6 | -
Alpha-N-Acetylneuraminate Alpha-2, 8-Sialyltransferase | CMP-N-acetylneuraminate + GD3 => CMP + GT3 + H+ | cytosol | 2.4.99.8, 2.4.99.- | ST8SIA5 | -
HMR_0856 | GT3 + UDP-N-acetyl-D-galactosamine => GT2 + H+ + UDP | cytosol | 2.4.1.92 | B4GALNT1 | -
HMR_0857 | GT2 + UDP-galactose => GT1c + H+ + UDP | cytosol | 2.4.1.62 | B3GALT4 | -
HMR_0858 | CMP-N-acetylneuraminate + GT1c => CMP + GQ1c + H+ | cytosol | - | ST6GALNAC2 | -
(N-Acetylneuraminyl)-Galactosylglucosylceramide N-Acetylgalactosaminyltransferase | LacCer pool + UDP-N-acetyl-D-galactosamine => GA2 + H+ + UDP | cytosol | 2.4.1.92 | B4GALNT1 | -
Ganglioside Galactosyltransferase | GA2 + UDP-galactose => GA1 + H+ + UDP | cytosol | 2.4.1.62 | B3GALT4 | -
Beta-Galactoside Alpha-2, 3-Sialyltransferase | CMP-N-acetylneuraminate + GA1 => CMP + GM1b + H+ | cytosol | 2.4.99.4 | ST3GAL1 or ST3GAL4 or ST3GAL2 | -
HMR 0822 | CMP-N-acetylneuraminate + GM1b => CMP + GD1c + H+ | cytosol | 2.4.99.- | ST8SIA5 | -
HMR 0823 | CMP-N-acetylneuraminate + GM1b => CMP + GD1a + H+ | cytosol | 2.4.99.-, 2.4.99.7 | ST6GALNAC4 or ST6GALNAC6 | -
HMR_0838 | GD1a + H2O => GM1 + N-acetylneuraminate | cytosol | 3.2.1.18 | NEU3 or NEU1 | -
Beta-Galactoside Alpha-2, 3-Sialyltransferase | CMP-N-acetylneuraminate + GM1 => CMP + GD1a | cytosol | 2.4.99.4 | ST3GAL1 or ST3GAL4 or ST3GAL2 | -
HMR 0839 | CMP-N-acetylneuraminate + GD1a => CMP + GT1a + H+ | cytosol | 2.4.99.- | ST8SIA5 | -
Lactosylceramide Alpha-2, 3-Sialyltransferase | CMP-N-acetylneuraminate + GA1 => CMP + GM1 | cytosol | 2.4.99.9 | ST3GAL5 | -
Beta-N-Acetylhexosaminidase | GA2 + H2O => LacCer pool + N-acetylgalactosamine | cytosol | 3.2.1.52 | HEXB or HEXD or HEXA | -
Lactosylceramide Alpha-2, 3-Sialyltransferase | CMP-N-acetylneuraminate + LacCer pool => CMP + GM3 + H+ | cytosol | 2.4.99.9 | ST3GAL5 | -
Exo-Alpha-Sialidase | GM3 + H2O => LacCer pool + N-acetylneuraminate | cytosol | 3.2.1.18 | NEU3 or NEU1 | -
(N-Acetylneuraminyl)-Galactosylglucosylceramide N-Acetylgalactosaminyltransferase | GM3 + UDP-N-acetyl-D-galactosamine => GM2 + UDP | cytosol | 2.4.1.92 | B4GALNT1 | -
Beta-N-Acetylhexosaminidase | GM2 + H2O => GM3 + N-acetylgalactosamine | cytosol | 3.2.1.52 | HEXB or HEXD or HEXA | -
Ganglioside Galactosyltransferase | GM2 + UDP-galactose => GM1 + UDP | cytosol | 2.4.1.62 | B3GALT4 | -
HMR_0850 | GM2 + H2O => GA2 + N-acetylneuraminate | cytosol | 3.2.1.18 | NEU3 or NEU1 | -
Lactosylceramide Alpha-2, 3-Sialyltransferase | CMP-N-acetylneuraminate + GA2 => CMP + GM2 | cytosol | 2.4.99.9 | ST6GALNAC2 or ST3GAL5 | -

Genes: B4GALNT1, B3GALT4, ST3GAL1, ST3GAL4, ST3GAL2, ST3GAL5, HEXB, HEXD, HEXA, ST8SIA5, ST6GALNAC4, ST6GALNAC6, NEU3, NEU1, ST6GALNAC2

Subsystem: Glycosphingolipid biosynthesis-ganglio series